Organism: Homo sapiens

Associated metabolites:
DG(22:0/22:0/0:0); DG(22:0/22:1(13Z)/0:0); DG(22:0/22:2(13Z,16Z)/0:0); DG(22:0/22:4(7Z,10Z,13Z,16Z)/0:0); DG(22:0/22:5(4Z,7Z,10Z,13Z,16Z)/0:0); DG(22:0/22:5(7Z,10Z,13Z,16Z,19Z)/0:0); DG(22:0/22:6(4Z,7Z,10Z,13Z,16Z,19Z)/0:0); DG(22:0/24:0/0:0); DG(22:0/24:1(15Z)/0:0); DG(22:1(13Z)/14:0/0:0); DG(22:1(13Z)/14:1(9Z)/0:0); DG(22:1(13Z)/15:0/0:0); DG(22:1(13Z)/16:0/0:0); DG(22:1(13Z)/16:1(9Z)/0:0); DG(22:1(13Z)/18:0/0:0); DG(22:1(13Z)/18:1(11Z)/0:0); DG(22:1(13Z)/18:1(9Z)/0:0); DG(22:1(13Z)/18:2(9Z,12Z)/0:0); DG(22:1(13Z)/18:3(6Z,9Z,12Z)/0:0); DG(22:1(13Z)/18:3(9Z,12Z,15Z)/0:0); DG(22:1(13Z)/18:4(6Z,9Z,12Z,15Z)/0:0); DG(22:1(13Z)/20:0/0:0); DG(22:1(13Z)/20:1(11Z)/0:0); DG(22:1(13Z)/20:2(11Z,14Z)/0:0); DG(22:1(13Z)/20:3(5Z,8Z,11Z)/0:0); DG(22:1(13Z)/20:3(8Z,11Z,14Z)/0:0); DG(22:1(13Z)/20:4(5Z,8Z,11Z,14Z)/0:0); DG(22:1(13Z)/20:4(8Z,11Z,14Z,17Z)/0:0); DG(22:1(13Z)/20:5(5Z,8Z,11Z,14Z,17Z)/0:0); DG(22:1(13Z)/22:0/0:0); DG(22:1(13Z)/22:1(13Z)/0:0); DG(22:1(13Z)/22:2(13Z,16Z)/0:0); DG(22:1(13Z)/22:4(7Z,10Z,13Z,16Z)/0:0); DG(22:1(13Z)/22:5(4Z,7Z,10Z,13Z,16Z)/0:0); DG(22:1(13Z)/22:5(7Z,10Z,13Z,16Z,19Z)/0:0); DG(22:1(13Z)/22:6(4Z,7Z,10Z,13Z,16Z,19Z)/0:0); DG(22:1(13Z)/24:0/0:0); DG(22:1(13Z)/24:1(15Z)/0:0); DG(22:2(13Z,16Z)/14:0/0:0); DG(22:2(13Z,16Z)/14:1(9Z)/0:0); DG(22:2(13Z,16Z)/15:0/0:0); DG(22:2(13Z,16Z)/16:0/0:0); DG(22:2(13Z,16Z)/16:1(9Z)/0:0); DG(22:2(13Z,16Z)/18:0/0:0); DG(22:2(13Z,16Z)/18:1(11Z)/0:0); DG(22:2(13Z,16Z)/18:1(9Z)/0:0); DG(22:2(13Z,16Z)/18:2(9Z,12Z)/0:0); DG(22:2(13Z,16Z)/18:3(6Z,9Z,12Z)/0:0); DG(22:2(13Z,16Z)/18:3(9Z,12Z,15Z)/0:0); DG(22:2(13Z,16Z)/18:4(6Z,9Z,12Z,15Z)/0:0); DG(22:2(13Z,16Z)/20:0/0:0); DG(22:2(13Z,16Z)/20:1(11Z)/0:0); DG(22:2(13Z,16Z)/20:2(11Z,14Z)/0:0); DG(22:2(13Z,16Z)/20:3(5Z,8Z,11Z)/0:0); DG(22:2(13Z,16Z)/20:3(8Z,11Z,14Z)/0:0); DG(22:2(13Z,16Z)/20:4(5Z,8Z,11Z,14Z)/0:0); DG(22:2(13Z,16Z)/20:4(8Z,11Z,14Z,17Z)/0:0); DG(22:2(13Z,16Z)/20:5(5Z,8Z,11Z,14Z,17Z)/0:0); DG(22:2(13Z,16Z)/22:0/0:0); DG(22:2(13Z,16Z)/22:1(13Z)/0:0); DG(22:2(13Z,16Z)/22:2(13Z,16Z)/0:0); DG(22:2(13Z,16Z)/22:4(7Z,10Z,13Z,16Z)/0:0); DG(22:2(13Z,16Z)/22:5(4Z,7Z,10Z,13Z,16Z)/0:0); DG(22:2(13Z,16Z)/22:5(7Z,10Z,13Z,16Z,19Z)/0:0); DG(22:2(13Z,16Z)/22:6(4Z,7Z,10Z,13Z,16Z,19Z)/0:0); DG(22:2(13Z,16Z)/24:0/0:0); DG(22:2(13Z,16Z)/24:1(15Z)/0:0); DG(22:4(7Z,10Z,13Z,16Z)/14:0/0:0); DG(22:4(7Z,10Z,13Z,16Z)/14:1(9Z)/0:0); DG(22:4(7Z,10Z,13Z,16Z)/15:0/0:0); DG(22:4(7Z,10Z,13Z,16Z)/16:0/0:0); DG(22:4(7Z,10Z,13Z,16Z)/16:1(9Z)/0:0); DG(22:4(7Z,10Z,13Z,16Z)/18:0/0:0); DG(22:4(7Z,10Z,13Z,16Z)/18:1(11Z)/0:0); DG(22:4(7Z,10Z,13Z,16Z)/18:1(9Z)/0:0); DG(22:4(7Z,10Z,13Z,16Z)/18:2(9Z,12Z)/0:0); DG(22:4(7Z,10Z,13Z,16Z)/18:3(6Z,9Z,12Z)/0:0); DG(22:4(7Z,10Z,13Z,16Z)/18:3(9Z,12Z,15Z)/0:0); DG(22:4(7Z,10Z,13Z,16Z)/18:4(6Z,9Z,12Z,15Z)/0:0); DG(22:4(7Z,10Z,13Z,16Z)/20:0/0:0); DG(22:4(7Z,10Z,13Z,16Z)/20:1(11Z)/0:0); DG(22:4(7Z,10Z,13Z,16Z)/20:2(11Z,14Z)/0:0); DG(22:4(7Z,10Z,13Z,16Z)/20:3(5Z,8Z,11Z)/0:0); DG(22:4(7Z,10Z,13Z,16Z)/20:3(8Z,11Z,14Z)/0:0); DG(22:4(7Z,10Z,13Z,16Z)/20:4(5Z,8Z,11Z,14Z)/0:0); DG(22:4(7Z,10Z,13Z,16Z)/20:4(8Z,11Z,14Z,17Z)/0:0); DG(22:4(7Z,10Z,13Z,16Z)/20:5(5Z,8Z,11Z,14Z,17Z)/0:0); DG(22:4(7Z,10Z,13Z,16Z)/22:0/0:0); DG(22:4(7Z,10Z,13Z,16Z)/22:1(13Z)/0:0); DG(22:4(7Z,10Z,13Z,16Z)/22:2(13Z,16Z)/0:0); DG(22:4(7Z,10Z,13Z,16Z)/22:4(7Z,10Z,13Z,16Z)/0:0); DG(22:4(7Z,10Z,13Z,16Z)/22:5(4Z,7Z,10Z,13Z,16Z)/0:0); DG(22:4(7Z,10Z,13Z,16Z)/22:5(7Z,10Z,13Z,16Z,19Z)/0:0); DG(22:4(7Z,10Z,13Z,16Z)/22:6(4Z,7Z,10Z,13Z,16Z,19Z)/0:0); DG(22:4(7Z,10Z,13Z,16Z)/24:0/0:0); DG(22:4(7Z,10Z,13Z,16Z)/24:1(15Z)/0:0); DG(22:5(4Z,7Z,10Z,13Z,16Z)/14:0/0:0); DG(22:5(4Z,7Z,10Z,13Z,16Z)/14:1(9Z)/0:0); DG(22:5(4Z,7Z,10Z,13Z,16Z)/15:0/0:0); DG(22:5(4Z,7Z,10Z,13Z,16Z)/16:0/0:0); DG(22:5(4Z,7Z,10Z,13Z,16Z)/16:1(9Z)/0:0); DG(22:5(4Z,7Z,10Z,13Z,16Z)/18:0/0:0); DG(22:5(4Z,7Z,10Z,13Z,16Z)/18:1(11Z)/0:0); DG(22:5(4Z,7Z,10Z,13Z,16Z)/18:1(9Z)/0:0); DG(22:5(4Z,7Z,10Z,13Z,16Z)/18:2(9Z,12Z)/0:0); DG(22:5(4Z,7Z,10Z,13Z,16Z)/18:3(6Z,9Z,12Z)/0:0); DG(22:5(4Z,7Z,10Z,13Z,16Z)/18:3(9Z,12Z,15Z)/0:0); DG(22:5(4Z,7Z,10Z,13Z,16Z)/18:4(6Z,9Z,12Z,15Z)/0:0); DG(22:5(4Z,7Z,10Z,13Z,16Z)/20:0/0:0); DG(22:5(4Z,7Z,10Z,13Z,16Z)/20:1(11Z)/0:0); DG(22:5(4Z,7Z,10Z,13Z,16Z)/20:2(11Z,14Z)/0:0); DG(22:5(4Z,7Z,10Z,13Z,16Z)/20:3(5Z,8Z,11Z)/0:0); DG(22:5(4Z,7Z,10Z,13Z,16Z)/20:3(8Z,11Z,14Z)/0:0); DG(22:5(4Z,7Z,10Z,13Z,16Z)/20:4(5Z,8Z,11Z,14Z)/0:0); DG(22:5(4Z,7Z,10Z,13Z,16Z)/20:4(8Z,11Z,14Z,17Z)/0:0); DG(22:5(4Z,7Z,10Z,13Z,16Z)/20:5(5Z,8Z,11Z,14Z,17Z)/0:0); DG(22:5(4Z,7Z,10Z,13Z,16Z)/22:0/0:0); DG(22:5(4Z,7Z,10Z,13Z,16Z)/22:1(13Z)/0:0); DG(22:5(4Z,7Z,10Z,13Z,16Z)/22:2(13Z,16Z)/0:0); DG(22:5(4Z,7Z,10Z,13Z,16Z)/22:4(7Z,10Z,13Z,16Z)/0:0); DG(22:5(4Z,7Z,10Z,13Z,16Z)/22:5(4Z,7Z,10Z,13Z,16Z)/0:0); DG(22:5(4Z,7Z,10Z,13Z,16Z)/22:5(7Z,10Z,13Z,16Z,19Z)/0:0); DG(22:5(4Z,7Z,10Z,13Z,16Z)/22:6(4Z,7Z,10Z,13Z,16Z,19Z)/0:0); DG(22:5(4Z,7Z,10Z,13Z,16Z)/24:0/0:0); DG(22:5(4Z,7Z,10Z,13Z,16Z)/24:1(15Z)/0:0); DG(22:5(7Z,10Z,13Z,16Z,19Z)/14:0/0:0); DG(22:5(7Z,10Z,13Z,16Z,19Z)/14:1(9Z)/0:0); DG(22:5(7Z,10Z,13Z,16Z,19Z)/15:0/0:0); DG(22:5(7Z,10Z,13Z,16Z,19Z)/16:0/0:0); DG(22:5(7Z,10Z,13Z,16Z,19Z)/16:1(9Z)/0:0); DG(22:5(7Z,10Z,13Z,16Z,19Z)/18:0/0:0); DG(22:5(7Z,10Z,13Z,16Z,19Z)/18:1(11Z)/0:0); DG(22:5(7Z,10Z,13Z,16Z,19Z)/18:1(9Z)/0:0); DG(22:5(7Z,10Z,13Z,16Z,19Z)/18:2(9Z,12Z)/0:0); DG(22:5(7Z,10Z,13Z,16Z,19Z)/18:3(6Z,9Z,12Z)/0:0); DG(22:5(7Z,10Z,13Z,16Z,19Z)/18:3(9Z,12Z,15Z)/0:0); DG(22:5(7Z,10Z,13Z,16Z,19Z)/18:4(6Z,9Z,12Z,15Z)/0:0); DG(22:5(7Z,10Z,13Z,16Z,19Z)/20:0/0:0); DG(22:5(7Z,10Z,13Z,16Z,19Z)/20:1(11Z)/0:0); DG(22:5(7Z,10Z,13Z,16Z,19Z)/20:2(11Z,14Z)/0:0); DG(22:5(7Z,10Z,13Z,16Z,19Z)/20:3(5Z,8Z,11Z)/0:0); DG(22:5(7Z,10Z,13Z,16Z,19Z)/20:3(8Z,11Z,14Z)/0:0); DG(22:5(7Z,10Z,13Z,16Z,19Z)/20:4(5Z,8Z,11Z,14Z)/0:0); DG(22:5(7Z,10Z,13Z,16Z,19Z)/20:4(8Z,11Z,14Z,17Z)/0:0); DG(22:5(7Z,10Z,13Z,16Z,19Z)/20:5(5Z,8Z,11Z,14Z,17Z)/0:0); DG(22:5(7Z,10Z,13Z,16Z,19Z)/22:0/0:0); DG(22:5(7Z,10Z,13Z,16Z,19Z)/22:1(13Z)/0:0); DG(22:5(7Z,10Z,13Z,16Z,19Z)/22:2(13Z,16Z)/0:0); DG(22:5(7Z,10Z,13Z,16Z,19Z)/22:4(7Z,10Z,13Z,16Z)/0:0); DG(22:5(7Z,10Z,13Z,16Z,19Z)/22:5(4Z,7Z,10Z,13Z,16Z)/0:0); DG(22:5(7Z,10Z,13Z,16Z,19Z)/22:5(7Z,10Z,13Z,16Z,19Z)/0:0); DG(22:5(7Z,10Z,13Z,16Z,19Z)/22:6(4Z,7Z,10Z,13Z,16Z,19Z)/0:0); DG(22:5(7Z,10Z,13Z,16Z,19Z)/24:0/0:0); DG(22:5(7Z,10Z,13Z,16Z,19Z)/24:1(15Z)/0:0); DG(22:6(4Z,7Z,10Z,13Z,16Z,19Z)/14:0/0:0); DG(22:6(4Z,7Z,10Z,13Z,16Z,19Z)/14:1(9Z)/0:0); DG(22:6(4Z,7Z,10Z,13Z,16Z,19Z)/15:0/0:0); DG(22:6(4Z,7Z,10Z,13Z,16Z,19Z)/16:0/0:0); DG(22:6(4Z,7Z,10Z,13Z,16Z,19Z)/16:1(9Z)/0:0); DG(22:6(4Z,7Z,10Z,13Z,16Z,19Z)/18:0/0:0); DG(22:6(4Z,7Z,10Z,13Z,16Z,19Z)/18:1(11Z)/0:0); DG(22:6(4Z,7Z,10Z,13Z,16Z,19Z)/18:1(9Z)/0:0); DG(22:6(4Z,7Z,10Z,13Z,16Z,19Z)/18:2(9Z,12Z)/0:0); DG(22:6(4Z,7Z,10Z,13Z,16Z,19Z)/18:3(6Z,9Z,12Z)/0:0); DG(22:6(4Z,7Z,10Z,13Z,16Z,19Z)/18:3(9Z,12Z,15Z)/0:0); DG(22:6(4Z,7Z,10Z,13Z,16Z,19Z)/18:4(6Z,9Z,12Z,15Z)/0:0); DG(22:6(4Z,7Z,10Z,13Z,16Z,19Z)/20:0/0:0); DG(22:6(4Z,7Z,10Z,13Z,16Z,19Z)/20:1(11Z)/0:0); DG(22:6(4Z,7Z,10Z,13Z,16Z,19Z)/20:2(11Z,14Z)/0:0); DG(22:6(4Z,7Z,10Z,13Z,16Z,19Z)/20:3(5Z,8Z,11Z)/0:0); DG(22:6(4Z,7Z,10Z,13Z,16Z,19Z)/20:3(8Z,11Z,14Z)/0:0); DG(22:6(4Z,7Z,10Z,13Z,16Z,19Z)/20:4(5Z,8Z,11Z,14Z)/0:0); DG(22:6(4Z,7Z,10Z,13Z,16Z,19Z)/20:4(8Z,11Z,14Z,17Z)/0:0); DG(22:6(4Z,7Z,10Z,13Z,16Z,19Z)/20:5(5Z,8Z,11Z,14Z,17Z)/0:0); DG(22:6(4Z,7Z,10Z,13Z,16Z,19Z)/22:0/0:0); DG(22:6(4Z,7Z,10Z,13Z,16Z,19Z)/22:1(13Z)/0:0); DG(22:6(4Z,7Z,10Z,13Z,16Z,19Z)/22:2(13Z,16Z)/0:0); DG(22:6(4Z,7Z,10Z,13Z,16Z,19Z)/22:4(7Z,10Z,13Z,16Z)/0:0); DG(22:6(4Z,7Z,10Z,13Z,16Z,19Z)/22:5(4Z,7Z,10Z,13Z,16Z)/0:0); DG(22:6(4Z,7Z,10Z,13Z,16Z,19Z)/22:5(7Z,10Z,13Z,16Z,19Z)/0:0); DG(22:6(4Z,7Z,10Z,13Z,16Z,19Z)/22:6(4Z,7Z,10Z,13Z,16Z,19Z)/0:0); DG(22:6(4Z,7Z,10Z,13Z,16Z,19Z)/24:0/0:0); DG(22:6(4Z,7Z,10Z,13Z,16Z,19Z)/24:1(15Z)/0:0); DG(24:0/14:0/0:0); DG(24:0/14:1(9Z)/0:0); DG(24:0/15:0/0:0); DG(24:0/16:0/0:0); DG(24:0/16:1(9Z)/0:0); DG(24:0/18:0/0:0); DG(24:0/18:1(11Z)/0:0); DG(24:0/18:1(9Z)/0:0); DG(24:0/18:2(9Z,12Z)/0:0); DG(24:0/18:3(6Z,9Z,12Z)/0:0); DG(24:0/18:3(9Z,12Z,15Z)/0:0); DG(24:0/18:4(6Z,9Z,12Z,15Z)/0:0); DG(24:0/20:0/0:0); DG(24:0/20:1(11Z)/0:0); DG(24:0/20:2(11Z,14Z)/0:0); DG(24:0/20:3(5Z,8Z,11Z)/0:0); DG(24:0/20:3(8Z,11Z,14Z)/0:0); DG(24:0/20:4(5Z,8Z,11Z,14Z)/0:0); DG(24:0/20:4(8Z,11Z,14Z,17Z)/0:0); DG(24:0/20:5(5Z,8Z,11Z,14Z,17Z)/0:0); DG(24:0/22:0/0:0); DG(24:0/22:1(13Z)/0:0); DG(24:0/22:2(13Z,16Z)/0:0); DG(24:0/22:4(7Z,10Z,13Z,16Z)/0:0); DG(24:0/22:5(4Z,7Z,10Z,13Z,16Z)/0:0); DG(24:0/22:5(7Z,10Z,13Z,16Z,19Z)/0:0); DG(24:0/22:6(4Z,7Z,10Z,13Z,16Z,19Z)/0:0); DG(24:0/24:0/0:0); DG(24:0/24:1(15Z)/0:0); DG(24:1(15Z)/14:0/0:0); DG(24:1(15Z)/14:1(9Z)/0:0); DG(24:1(15Z)/15:0/0:0); DG(24:1(15Z)/16:0/0:0); DG(24:1(15Z)/16:1(9Z)/0:0); DG(24:1(15Z)/18:0/0:0); DG(24:1(15Z)/18:1(11Z)/0:0); DG(24:1(15Z)/18:1(9Z)/0:0); DG(24:1(15Z)/18:2(9Z,12Z)/0:0); DG(24:1(15Z)/18:3(6Z,9Z,12Z)/0:0); DG(24:1(15Z)/18:3(9Z,12Z,15Z)/0:0); DG(24:1(15Z)/18:4(6Z,9Z,12Z,15Z)/0:0); DG(24:1(15Z)/20:0/0:0); DG(24:1(15Z)/20:1(11Z)/0:0); DG(24:1(15Z)/20:2(11Z,14Z)/0:0); DG(24:1(15Z)/20:3(5Z,8Z,11Z)/0:0); DG(24:1(15Z)/20:3(8Z,11Z,14Z)/0:0); DG(24:1(15Z)/20:4(5Z,8Z,11Z,14Z)/0:0); DG(24:1(15Z)/20:4(8Z,11Z,14Z,17Z)/0:0); DG(24:1(15Z)/20:5(5Z,8Z,11Z,14Z,17Z)/0:0); DG(24:1(15Z)/22:0/0:0); DG(24:1(15Z)/22:1(13Z)/0:0); DG(24:1(15Z)/22:2(13Z,16Z)/0:0); DG(24:1(15Z)/22:4(7Z,10Z,13Z,16Z)/0:0); DG(24:1(15Z)/22:5(4Z,7Z,10Z,13Z,16Z)/0:0); DG(24:1(15Z)/22:5(7Z,10Z,13Z,16Z,19Z)/0:0); DG(24:1(15Z)/22:6(4Z,7Z,10Z,13Z,16Z,19Z)/0:0); DG(24:1(15Z)/24:0/0:0); DG(24:1(15Z)/24:1(15Z)/0:0); Calcium; Adenosine triphosphate; ADP; DG(O-16:0/18:0/0:0) (PMID 12486725); DG(O-18:0/2:0/0:0); DG(14:0/0:0/14:0); DG(14:0/0:0/15:0); DG(14:0/0:0/16:0); DG(14:0/0:0/18:0); DG(14:0/0:0/20:0); DG(14:0/0:0/22:0); DG(14:0/0:0/24:0); DG(14:0/0:0/14:1n5); DG(14:0/0:0/16:1n7); DG(14:0/0:0/18:1n7); DG(14:0/0:0/18:1n9); DG(14:0/0:0/20:1n9); DG(14:0/0:0/20:3n9); DG(14:0/0:0/22:1n9); DG(14:0/0:0/24:1n9); DG(14:0/0:0/18:2n6); DG(14:0/0:0/18:3n6); DG(14:0/0:0/20:2n6); DG(14:0/0:0/20:3n6); DG(14:0/0:0/20:4n6); DG(14:0/0:0/22:2n6); DG(14:0/0:0/22:4n6); DG(14:0/0:0/22:5n6); DG(14:0/0:0/18:3n3); DG(14:0/0:0/18:4n3); DG(14:0/0:0/20:4n3); DG(14:0/0:0/20:5n3); DG(14:0/0:0/22:5n3); DG(14:0/0:0/22:6n3); DG(15:0/0:0/15:0); DG(15:0/0:0/16:0); DG(15:0/0:0/18:0); DG(15:0/0:0/20:0); DG(15:0/0:0/22:0); DG(15:0/0:0/24:0); DG(15:0/0:0/14:1n5); DG(15:0/0:0/16:1n7); DG(15:0/0:0/18:1n7); DG(15:0/0:0/18:1n9); DG(15:0/0:0/20:1n9); DG(15:0/0:0/20:3n9); DG(15:0/0:0/22:1n9); DG(15:0/0:0/24:1n9); DG(15:0/0:0/18:2n6); DG(15:0/0:0/18:3n6); DG(15:0/0:0/20:2n6); DG(15:0/0:0/20:3n6); DG(15:0/0:0/20:4n6); DG(15:0/0:0/22:2n6); DG(15:0/0:0/22:4n6); DG(15:0/0:0/22:5n6); DG(15:0/0:0/18:3n3); DG(15:0/0:0/18:4n3); DG(15:0/0:0/20:4n3); DG(15:0/0:0/20:5n3); DG(15:0/0:0/22:5n3); DG(15:0/0:0/22:6n3); DG(16:0/0:0/18:0); DG(16:0/0:0/20:0); DG(16:0/0:0/22:0); DG(16:0/0:0/24:0); DG(16:0/0:0/14:1n5); DG(16:0/0:0/16:1n7); DG(16:0/0:0/18:1n7); DG(16:0/0:0/18:1n9); DG(16:0/0:0/20:1n9); DG(16:0/0:0/20:3n9); DG(16:0/0:0/22:1n9); DG(16:0/0:0/24:1n9); DG(16:0/0:0/18:2n6); DG(16:0/0:0/18:3n6); DG(16:0/0:0/20:2n6); DG(16:0/0:0/20:3n6); DG(16:0/0:0/20:4n6); DG(16:0/0:0/22:2n6); DG(16:0/0:0/22:4n6); DG(16:0/0:0/22:5n6); DG(16:0/0:0/18:3n3); DG(16:0/0:0/18:4n3); DG(16:0/0:0/20:4n3); DG(16:0/0:0/20:5n3); DG(16:0/0:0/22:5n3); DG(16:0/0:0/22:6n3); DG(18:0/0:0/18:0); DG(18:0/0:0/20:0); DG(18:0/0:0/22:0); DG(18:0/0:0/24:0); DG(18:0/0:0/14:1n5); DG(18:0/0:0/16:1n7); DG(18:0/0:0/18:1n7); DG(18:0/0:0/18:1n9); DG(18:0/0:0/20:1n9); DG(18:0/0:0/20:3n9); DG(18:0/0:0/22:1n9); DG(18:0/0:0/24:1n9); DG(18:0/0:0/18:2n6); DG(18:0/0:0/18:3n6); DG(18:0/0:0/20:2n6); DG(18:0/0:0/20:3n6); DG(18:0/0:0/20:4n6); DG(18:0/0:0/22:2n6); DG(18:0/0:0/22:4n6); DG(18:0/0:0/22:5n6); DG(18:0/0:0/18:3n3); DG(18:0/0:0/18:4n3); DG(18:0/0:0/20:4n3); DG(18:0/0:0/20:5n3); DG(18:0/0:0/22:5n3); DG(18:0/0:0/22:6n3); DG(20:0/0:0/20:0); DG(20:0/0:0/22:0); DG(20:0/0:0/24:0); DG(20:0/0:0/14:1n5); DG(20:0/0:0/16:1n7); DG(20:0/0:0/18:1n7); DG(20:0/0:0/18:1n9); DG(20:0/0:0/20:1n9); DG(20:0/0:0/20:3n9); DG(20:0/0:0/22:1n9); DG(20:0/0:0/24:1n9); DG(20:0/0:0/18:2n6); DG(20:0/0:0/18:3n6); DG(20:0/0:0/20:2n6); DG(20:0/0:0/20:3n6); DG(20:0/0:0/20:4n6); DG(20:0/0:0/22:2n6); DG(20:0/0:0/22:4n6); DG(20:0/0:0/22:5n6); DG(20:0/0:0/18:3n3); DG(20:0/0:0/18:4n3); DG(20:0/0:0/20:4n3); DG(20:0/0:0/20:5n3); DG(20:0/0:0/22:5n3); DG(20:0/0:0/22:6n3); DG(22:0/0:0/22:0); DG(22:0/0:0/24:0); DG(22:0/0:0/14:1n5); DG(22:0/0:0/16:1n7); DG(22:0/0:0/18:1n7); DG(22:0/0:0/18:1n9); DG(22:0/0:0/20:1n9); DG(22:0/0:0/20:3n9); DG(22:0/0:0/22:1n9); DG(22:0/0:0/24:1n9); DG(22:0/0:0/18:2n6); DG(22:0/0:0/18:3n6); DG(22:0/0:0/20:2n6); DG(22:0/0:0/20:3n6); DG(22:0/0:0/20:4n6); DG(22:0/0:0/22:2n6); DG(22:0/0:0/22:4n6); DG(22:0/0:0/22:5n6); DG(22:0/0:0/18:3n3); DG(22:0/0:0/18:4n3); DG(22:0/0:0/20:4n3); DG(22:0/0:0/20:5n3); DG(22:0/0:0/22:5n3); DG(22:0/0:0/22:6n3); DG(24:0/0:0/24:0); DG(24:0/0:0/14:1n5); DG(24:0/0:0/16:1n7); DG(24:0/0:0/18:1n7); DG(24:0/0:0/18:1n9); DG(24:0/0:0/20:1n9); DG(24:0/0:0/20:3n9); DG(24:0/0:0/22:1n9); DG(24:0/0:0/24:1n9); DG(24:0/0:0/18:2n6); DG(24:0/0:0/18:3n6); DG(24:0/0:0/20:2n6); DG(24:0/0:0/20:3n6); DG(24:0/0:0/20:4n6); DG(24:0/0:0/22:2n6); DG(24:0/0:0/22:4n6); DG(24:0/0:0/22:5n6); DG(24:0/0:0/18:3n3); DG(24:0/0:0/18:4n3); DG(24:0/0:0/20:4n3); DG(24:0/0:0/20:5n3); DG(24:0/0:0/22:5n3); DG(24:0/0:0/22:6n3); DG(14:1n5/0:0/14:1n5); DG(14:1n5/0:0/16:1n7); DG(14:1n5/0:0/18:1n7); DG(14:1n5/0:0/18:1n9); DG(14:1n5/0:0/20:1n9); DG(14:1n5/0:0/20:3n9); DG(14:1n5/0:0/22:1n9); DG(14:1n5/0:0/24:1n9); DG(14:1n5/0:0/18:2n6); DG(14:1n5/0:0/18:3n6); DG(14:1n5/0:0/20:2n6); DG(14:1n5/0:0/20:3n6); DG(14:1n5/0:0/20:4n6); DG(14:1n5/0:0/22:2n6); DG(14:1n5/0:0/22:4n6); DG(14:1n5/0:0/22:5n6); DG(14:1n5/0:0/18:3n3); DG(14:1n5/0:0/18:4n3); DG(14:1n5/0:0/20:4n3); DG(14:1n5/0:0/20:5n3); DG(14:1n5/0:0/22:5n3); DG(14:1n5/0:0/22:6n3); DG(16:1n7/0:0/16:1n7); DG(16:1n7/0:0/18:1n7); DG(16:1n7/0:0/18:1n9); DG(16:1n7/0:0/20:1n9); DG(16:1n7/0:0/20:3n9); DG(16:1n7/0:0/22:1n9); DG(16:1n7/0:0/24:1n9); DG(16:1n7/0:0/18:2n6); DG(16:1n7/0:0/18:3n6); DG(16:1n7/0:0/20:2n6); DG(16:1n7/0:0/20:3n6); DG(16:1n7/0:0/20:4n6); DG(16:1n7/0:0/22:2n6); DG(16:1n7/0:0/22:4n6); DG(16:1n7/0:0/22:5n6); DG(16:1n7/0:0/18:3n3); DG(16:1n7/0:0/18:4n3); DG(16:1n7/0:0/20:4n3); DG(16:1n7/0:0/20:5n3); DG(16:1n7/0:0/22:5n3); DG(16:1n7/0:0/22:6n3); DG(18:1n7/0:0/18:1n7); DG(18:1n7/0:0/18:1n9); DG(18:1n7/0:0/20:1n9); DG(18:1n7/0:0/20:3n9); DG(18:1n7/0:0/22:1n9); DG(18:1n7/0:0/24:1n9); DG(18:1n7/0:0/18:2n6); DG(18:1n7/0:0/18:3n6); DG(18:1n7/0:0/20:2n6); DG(18:1n7/0:0/20:3n6); DG(18:1n7/0:0/20:4n6); DG(18:1n7/0:0/22:2n6); DG(18:1n7/0:0/22:4n6); DG(18:1n7/0:0/22:5n6); DG(18:1n7/0:0/18:3n3); DG(18:1n7/0:0/18:4n3); DG(18:1n7/0:0/20:4n3); DG(18:1n7/0:0/20:5n3); DG(18:1n7/0:0/22:5n3); DG(18:1n7/0:0/22:6n3); DG(18:1n9/0:0/18:1n9); DG(18:1n9/0:0/20:1n9); DG(18:1n9/0:0/20:3n9); DG(18:1n9/0:0/22:1n9); DG(18:1n9/0:0/24:1n9); DG(18:1n9/0:0/18:2n6); DG(18:1n9/0:0/18:3n6); DG(18:1n9/0:0/20:2n6); DG(18:1n9/0:0/20:3n6); DG(18:1n9/0:0/20:4n6); DG(18:1n9/0:0/22:2n6); DG(18:1n9/0:0/22:4n6); DG(18:1n9/0:0/22:5n6); DG(18:1n9/0:0/18:3n3); DG(18:1n9/0:0/18:4n3); DG(18:1n9/0:0/20:4n3); DG(18:1n9/0:0/20:5n3); DG(18:1n9/0:0/22:5n3); DG(18:1n9/0:0/22:6n3); DG(20:1n9/0:0/20:1n9); DG(20:1n9/0:0/20:3n9); DG(20:1n9/0:0/22:1n9); DG(20:1n9/0:0/24:1n9); DG(20:1n9/0:0/18:2n6); DG(20:1n9/0:0/18:3n6); DG(20:1n9/0:0/20:2n6); DG(20:1n9/0:0/20:3n6); DG(20:1n9/0:0/20:4n6); DG(20:1n9/0:0/22:2n6); DG(20:1n9/0:0/22:4n6); DG(20:1n9/0:0/22:5n6); DG(20:1n9/0:0/18:3n3); DG(20:1n9/0:0/18:4n3); DG(20:1n9/0:0/20:4n3); DG(20:1n9/0:0/20:5n3); DG(20:1n9/0:0/22:5n3); DG(20:1n9/0:0/22:6n3); DG(20:3n9/0:0/20:3n9); DG(20:3n9/0:0/22:1n9); DG(20:3n9/0:0/24:1n9); DG(20:3n9/0:0/18:2n6); DG(20:3n9/0:0/18:3n6); DG(20:3n9/0:0/20:2n6); DG(20:3n9/0:0/20:3n6); DG(20:3n9/0:0/20:4n6); DG(20:3n9/0:0/22:2n6); DG(20:3n9/0:0/22:4n6); DG(20:3n9/0:0/22:5n6); DG(20:3n9/0:0/18:3n3); DG(20:3n9/0:0/18:4n3); DG(20:3n9/0:0/20:4n3); DG(20:3n9/0:0/20:5n3); DG(20:3n9/0:0/22:5n3); DG(20:3n9/0:0/22:6n3); DG(22:1n9/0:0/22:1n9); DG(22:1n9/0:0/24:1n9); DG(22:1n9/0:0/18:2n6); DG(22:1n9/0:0/18:3n6); DG(22:1n9/0:0/20:2n6); DG(22:1n9/0:0/20:3n6); DG(22:1n9/0:0/20:4n6); DG(22:1n9/0:0/22:2n6); DG(22:1n9/0:0/22:4n6); DG(22:1n9/0:0/22:5n6); DG(22:1n9/0:0/18:3n3); DG(22:1n9/0:0/18:4n3); DG(22:1n9/0:0/20:4n3); DG(22:1n9/0:0/20:5n3); DG(22:1n9/0:0/22:5n3); DG(22:1n9/0:0/22:6n3); DG(24:1n9/0:0/24:1n9); DG(24:1n9/0:0/18:2n6); DG(24:1n9/0:0/18:3n6); DG(24:1n9/0:0/20:2n6); DG(24:1n9/0:0/20:3n6); DG(24:1n9/0:0/20:4n6); DG(24:1n9/0:0/22:2n6); DG(24:1n9/0:0/22:4n6); DG(24:1n9/0:0/22:5n6); DG(24:1n9/0:0/18:3n3); DG(24:1n9/0:0/18:4n3); DG(24:1n9/0:0/20:4n3); DG(24:1n9/0:0/20:5n3); DG(24:1n9/0:0/22:5n3); DG(24:1n9/0:0/22:6n3); DG(18:2n6/0:0/18:2n6); DG(18:2n6/0:0/18:3n6); DG(18:2n6/0:0/20:2n6); DG(18:2n6/0:0/20:3n6); DG(18:2n6/0:0/20:4n6); DG(18:2n6/0:0/22:2n6); DG(18:2n6/0:0/22:4n6); DG(18:2n6/0:0/22:5n6); DG(18:2n6/0:0/18:3n3); DG(18:2n6/0:0/18:4n3); DG(18:2n6/0:0/20:4n3); DG(18:2n6/0:0/20:5n3); DG(18:2n6/0:0/22:5n3); DG(18:2n6/0:0/22:6n3); DG(18:3n6/0:0/18:3n6); DG(18:3n6/0:0/20:2n6); DG(18:3n6/0:0/20:3n6); DG(18:3n6/0:0/20:4n6); DG(18:3n6/0:0/22:2n6); DG(18:3n6/0:0/22:4n6); DG(18:3n6/0:0/22:5n6); DG(18:3n6/0:0/18:3n3); DG(18:3n6/0:0/18:4n3); DG(18:3n6/0:0/20:4n3); DG(18:3n6/0:0/20:5n3); DG(18:3n6/0:0/22:5n3); DG(18:3n6/0:0/22:6n3); DG(20:2n6/0:0/20:2n6); DG(20:2n6/0:0/20:3n6); DG(20:2n6/0:0/20:4n6); DG(20:2n6/0:0/22:2n6); DG(20:2n6/0:0/22:4n6); DG(20:2n6/0:0/22:5n6); DG(20:2n6/0:0/18:3n3); DG(20:2n6/0:0/18:4n3); DG(20:2n6/0:0/20:4n3); DG(20:2n6/0:0/20:5n3); DG(20:2n6/0:0/22:5n3); DG(20:2n6/0:0/22:6n3); DG(20:3n6/0:0/20:3n6); DG(20:3n6/0:0/20:4n6); DG(20:3n6/0:0/22:2n6); DG(20:3n6/0:0/22:4n6); DG(20:3n6/0:0/22:5n6); DG(20:3n6/0:0/18:3n3); DG(20:3n6/0:0/18:4n3); DG(20:3n6/0:0/20:4n3); DG(20:3n6/0:0/20:5n3); DG(20:3n6/0:0/22:5n3); DG(20:3n6/0:0/22:6n3); DG(20:4n6/0:0/20:4n6); DG(20:4n6/0:0/22:2n6); DG(20:4n6/0:0/22:4n6); DG(20:4n6/0:0/22:5n6); DG(20:4n6/0:0/18:3n3); DG(20:4n6/0:0/18:4n3); DG(20:4n6/0:0/20:4n3); DG(20:4n6/0:0/20:5n3); DG(20:4n6/0:0/22:5n3); DG(20:4n6/0:0/22:6n3); DG(22:2n6/0:0/22:2n6); DG(22:2n6/0:0/22:4n6); DG(22:2n6/0:0/22:5n6); DG(22:2n6/0:0/18:3n3); DG(22:2n6/0:0/18:4n3); DG(22:2n6/0:0/20:4n3); DG(22:2n6/0:0/20:5n3); DG(22:2n6/0:0/22:5n3); DG(22:2n6/0:0/22:6n3); DG(22:4n6/0:0/22:4n6); DG(22:4n6/0:0/22:5n6); DG(22:4n6/0:0/18:3n3); DG(22:4n6/0:0/18:4n3); DG(22:4n6/0:0/20:4n3); DG(22:4n6/0:0/20:5n3); DG(22:4n6/0:0/22:5n3); DG(22:4n6/0:0/22:6n3); DG(22:5n6/0:0/22:5n6); DG(22:5n6/0:0/18:3n3); DG(22:5n6/0:0/18:4n3); DG(22:5n6/0:0/20:4n3); DG(22:5n6/0:0/20:5n3); DG(22:5n6/0:0/22:5n3); DG(22:5n6/0:0/22:6n3); DG(18:3n3/0:0/18:3n3); DG(18:3n3/0:0/18:4n3); DG(18:3n3/0:0/20:4n3); DG(18:3n3/0:0/20:5n3); DG(18:3n3/0:0/22:5n3); DG(18:3n3/0:0/22:6n3); DG(18:4n3/0:0/18:4n3); DG(18:4n3/0:0/20:4n3); DG(18:4n3/0:0/20:5n3); DG(18:4n3/0:0/22:5n3); DG(18:4n3/0:0/22:6n3); DG(20:4n3/0:0/20:4n3); DG(20:4n3/0:0/20:5n3); DG(20:4n3/0:0/22:5n3); DG(20:4n3/0:0/22:6n3); DG(20:5n3/0:0/20:5n3); DG(20:5n3/0:0/22:5n3); DG(20:5n3/0:0/22:6n3); DG(22:5n3/0:0/22:5n3); DG(22:5n3/0:0/22:6n3); DG(22:6n3/0:0/22:6n3); Diacylglycerol; Phorbol 12-myristate 13-acetate; Cyclin D1

Gene Ontology:
Function: adenyl ribonucleotide binding; catalytic activity; transferase activity; transferase activity, transferring phosphorus-containing groups; kinase activity; protein kinase c activity; protein serine/threonine kinase activity; protein kinase activity; atp binding; adenyl nucleotide binding; binding; purine nucleoside binding; nucleoside binding
Process: intracellular signaling pathway; metabolic process; cellular metabolic process; signaling; signaling pathway; phosphorus metabolic process; phosphate metabolic process; phosphorylation; protein amino acid phosphorylation

References:
PMID 14702039, PMID 15489334, PMID 18669648, PMID 19690332, PMID 18691976, PMID 19369195, PMID 15302935, PMID 18088087, PMID 19413330, PMID 18083107, PMID 19534553, PMID 17389395, PMID 15851033, PMID 7988719, PMID 8357834, PMID 9427282, PMID 11877440, PMID 12628935

Protein: Protein kinase C delta type (gene PRKCD, UniProt Q05655, HMDBP01847, locus 3p21.31); also called nPKC-delta (part 2 of 2)